iRC1080 (opencobra/m_model_collection): Starch metabolism
Organism: an organism or community that the file does not name
6 reactions and 20 genes.
The model file names no subsystems; reactions are grouped by the subsystem or pathway that their identifiers have in BiGG, VMH, KEGG or MetaCyc, so a group may be only a fragment of its pathway.

reaction | equation | compartment | EC | gene rule | PMID
glucose-1-phosphate adenylyltransferase (chloroplast) | D-Glucose 1-phosphate + ATP => Diphosphate + ADPglucose | chloroplast | 2.7.7.27 | CRv4_Au5.s13.g4425.t1 [CRv4_Au5_DOT_s13_DOT_g4425_DOT_t1] and CRv4_Au5.s3.g10912.t1 [CRv4_Au5_DOT_s3_DOT_g10912_DOT_t1] | -
starch synthase (300 glc units) (chloroplast) | H2O + 300 ADPglucose => 300 H+ + starch n=300 repeat units (80 repeat units amylose, 220 repeat units amylopectin, corresponds to maize starch) + 300 ADP | chloroplast | - | (CRv4_Au5.s6.g13196.t1 [CRv4_Au5_DOT_s6_DOT_g13196_DOT_t1] and CRv4_Au5.s12.g3500.t1 [CRv4_Au5_DOT_s12_DOT_g3500_DOT_t1]) or (CRv4_Au5.s6.g13196.t1 [CRv4_Au5_DOT_s6_DOT_g13196_DOT_t1] and CRv4_Au5.s3.g10852.t1 [CRv4_Au5_DOT_s3_DOT_g10852_DOT_t1]) or (CRv4_Au5.s6.g13196.t1 [CRv4_Au5_DOT_s6_DOT_g13196_DOT_t1] and CRv4_Au5.s16.g6375.t1 [CRv4_Au5_DOT_s16_DOT_g6375_DOT_t1]) or (CRv4_Au5.s6.g13196.t1 [CRv4_Au5_DOT_s6_DOT_g13196_DOT_t1] and CRv4_Au5.s16.g6335.t1 [CRv4_Au5_DOT_s16_DOT_g6335_DOT_t1]) or (CRv4_Au5.s6.g13196.t1 [CRv4_Au5_DOT_s6_DOT_g13196_DOT_t1] and CRv4_Au5.s6.g13040.t1 [CRv4_Au5_DOT_s6_DOT_g13040_DOT_t1]) or (CRv4_Au5.s6.g12799.t1 [CRv4_Au5_DOT_s6_DOT_g12799_DOT_t1] and CRv4_Au5.s12.g3500.t1 [CRv4_Au5_DOT_s12_DOT_g3500_DOT_t1]) or (CRv4_Au5.s6.g12799.t1 [CRv4_Au5_DOT_s6_DOT_g12799_DOT_t1] and CRv4_Au5.s3.g10852.t1 [CRv4_Au5_DOT_s3_DOT_g10852_DOT_t1]) or (CRv4_Au5.s6.g12799.t1 [CRv4_Au5_DOT_s6_DOT_g12799_DOT_t1] and CRv4_Au5.s16.g6375.t1 [CRv4_Au5_DOT_s16_DOT_g6375_DOT_t1]) or (CRv4_Au5.s6.g12799.t1 [CRv4_Au5_DOT_s6_DOT_g12799_DOT_t1] and CRv4_Au5.s16.g6335.t1 [CRv4_Au5_DOT_s16_DOT_g6335_DOT_t1]) or (CRv4_Au5.s6.g12799.t1 [CRv4_Au5_DOT_s6_DOT_g12799_DOT_t1] and CRv4_Au5.s6.g13040.t1 [CRv4_Au5_DOT_s6_DOT_g13040_DOT_t1]) or (CRv4_Au5.s10.g535.t1 [CRv4_Au5_DOT_s10_DOT_g535_DOT_t1] and CRv4_Au5.s12.g3500.t1 [CRv4_Au5_DOT_s12_DOT_g3500_DOT_t1]) or (CRv4_Au5.s10.g535.t1 [CRv4_Au5_DOT_s10_DOT_g535_DOT_t1] and CRv4_Au5.s3.g10852.t1 [CRv4_Au5_DOT_s3_DOT_g10852_DOT_t1]) or (CRv4_Au5.s10.g535.t1 [CRv4_Au5_DOT_s10_DOT_g535_DOT_t1] and CRv4_Au5.s16.g6375.t1 [CRv4_Au5_DOT_s16_DOT_g6375_DOT_t1]) or (CRv4_Au5.s10.g535.t1 [CRv4_Au5_DOT_s10_DOT_g535_DOT_t1] and CRv4_Au5.s16.g6335.t1 [CRv4_Au5_DOT_s16_DOT_g6335_DOT_t1]) or (CRv4_Au5.s10.g535.t1 [CRv4_Au5_DOT_s10_DOT_g535_DOT_t1] and CRv4_Au5.s6.g13040.t1 [CRv4_Au5_DOT_s6_DOT_g13040_DOT_t1]) | -
degradation of starch300 by phosphorylase, amylase, dextrinase, maltase (chloroplast), 1:5 glc-A:g1p (dark-dep rxn) | starch n=300 repeat units (80 repeat units amylose, 220 repeat units amylopectin, corresponds to maize starch) + 250 Phosphate + 49 H2O => 50 alpha-D-glucose + 250 D-Glucose 1-phosphate | chloroplast | - | CRv4_Au5.s3.g11038.t1 [CRv4_Au5_DOT_s3_DOT_g11038_DOT_t1] and (CRv4_Au5.s7.g14176.t1 [CRv4_Au5_DOT_s7_DOT_g14176_DOT_t1] or CRv4_Au5.s12.g4108.t1 [CRv4_Au5_DOT_s12_DOT_g4108_DOT_t1]) and (CRv4_Au5.s11.g2607.t1 [CRv4_Au5_DOT_s11_DOT_g2607_DOT_t1] or CRv4_Au5.s19.g8150.t1 [CRv4_Au5_DOT_s19_DOT_g8150_DOT_t1]) and (CRv4_Au5.s8.g15170.t1 [CRv4_Au5_DOT_s8_DOT_g15170_DOT_t1] or CRv4_Au5.s8.g14714.t1 [CRv4_Au5_DOT_s8_DOT_g14714_DOT_t1] or CRv4_Au5.s8.g15154.t1 [CRv4_Au5_DOT_s8_DOT_g15154_DOT_t1]) and (CRv4_Au5.s6.g13538.t1 [CRv4_Au5_DOT_s6_DOT_g13538_DOT_t1] or CRv4_Au5.s6.g12805.t1 [CRv4_Au5_DOT_s6_DOT_g12805_DOT_t1]) | -
degradation of starch300 by phosphorylase, amylase, dextrinase, maltase (chloroplast), 1:5 glc-B:g1p (dark-dep rxn) | starch n=300 repeat units (80 repeat units amylose, 220 repeat units amylopectin, corresponds to maize starch) + 250 Phosphate + 49 H2O => 250 D-Glucose 1-phosphate + 50 beta-D-glucose | chloroplast | - | CRv4_Au5.s3.g11038.t1 [CRv4_Au5_DOT_s3_DOT_g11038_DOT_t1] and (CRv4_Au5.s7.g14176.t1 [CRv4_Au5_DOT_s7_DOT_g14176_DOT_t1] or CRv4_Au5.s12.g4108.t1 [CRv4_Au5_DOT_s12_DOT_g4108_DOT_t1]) and (CRv4_Au5.s11.g2607.t1 [CRv4_Au5_DOT_s11_DOT_g2607_DOT_t1] or CRv4_Au5.s19.g8150.t1 [CRv4_Au5_DOT_s19_DOT_g8150_DOT_t1]) and (CRv4_Au5.s8.g15170.t1 [CRv4_Au5_DOT_s8_DOT_g15170_DOT_t1] or CRv4_Au5.s8.g14714.t1 [CRv4_Au5_DOT_s8_DOT_g14714_DOT_t1] or CRv4_Au5.s8.g15154.t1 [CRv4_Au5_DOT_s8_DOT_g15154_DOT_t1]) and (CRv4_Au5.s6.g13538.t1 [CRv4_Au5_DOT_s6_DOT_g13538_DOT_t1] or CRv4_Au5.s6.g12805.t1 [CRv4_Au5_DOT_s6_DOT_g12805_DOT_t1]) | -
degradation of starch300 by phosphorylase, amylase, dextrinase, maltase (chloroplast), 1:3 glc-A:g1p (light-dep rxn) | starch n=300 repeat units (80 repeat units amylose, 220 repeat units amylopectin, corresponds to maize starch) + 225 Phosphate + 74 H2O => 75 alpha-D-glucose + 225 D-Glucose 1-phosphate | chloroplast | - | CRv4_Au5.s3.g11038.t1 [CRv4_Au5_DOT_s3_DOT_g11038_DOT_t1] and (CRv4_Au5.s7.g14176.t1 [CRv4_Au5_DOT_s7_DOT_g14176_DOT_t1] or CRv4_Au5.s12.g4108.t1 [CRv4_Au5_DOT_s12_DOT_g4108_DOT_t1]) and (CRv4_Au5.s11.g2607.t1 [CRv4_Au5_DOT_s11_DOT_g2607_DOT_t1] or CRv4_Au5.s19.g8150.t1 [CRv4_Au5_DOT_s19_DOT_g8150_DOT_t1]) and (CRv4_Au5.s8.g15170.t1 [CRv4_Au5_DOT_s8_DOT_g15170_DOT_t1] or CRv4_Au5.s8.g14714.t1 [CRv4_Au5_DOT_s8_DOT_g14714_DOT_t1] or CRv4_Au5.s8.g15154.t1 [CRv4_Au5_DOT_s8_DOT_g15154_DOT_t1]) and (CRv4_Au5.s6.g13538.t1 [CRv4_Au5_DOT_s6_DOT_g13538_DOT_t1] or CRv4_Au5.s6.g12805.t1 [CRv4_Au5_DOT_s6_DOT_g12805_DOT_t1]) | -
degradation of starch300 by phosphorylase, amylase, dextrinase, maltase (chloroplast), 1:3 glc-B:g1p (light-dep rxn) | starch n=300 repeat units (80 repeat units amylose, 220 repeat units amylopectin, corresponds to maize starch) + 225 Phosphate + 74 H2O => 225 D-Glucose 1-phosphate + 75 beta-D-glucose | chloroplast | - | CRv4_Au5.s3.g11038.t1 [CRv4_Au5_DOT_s3_DOT_g11038_DOT_t1] and (CRv4_Au5.s7.g14176.t1 [CRv4_Au5_DOT_s7_DOT_g14176_DOT_t1] or CRv4_Au5.s12.g4108.t1 [CRv4_Au5_DOT_s12_DOT_g4108_DOT_t1]) and (CRv4_Au5.s11.g2607.t1 [CRv4_Au5_DOT_s11_DOT_g2607_DOT_t1] or CRv4_Au5.s19.g8150.t1 [CRv4_Au5_DOT_s19_DOT_g8150_DOT_t1]) and (CRv4_Au5.s8.g15170.t1 [CRv4_Au5_DOT_s8_DOT_g15170_DOT_t1] or CRv4_Au5.s8.g14714.t1 [CRv4_Au5_DOT_s8_DOT_g14714_DOT_t1] or CRv4_Au5.s8.g15154.t1 [CRv4_Au5_DOT_s8_DOT_g15154_DOT_t1]) and (CRv4_Au5.s6.g13538.t1 [CRv4_Au5_DOT_s6_DOT_g13538_DOT_t1] or CRv4_Au5.s6.g12805.t1 [CRv4_Au5_DOT_s6_DOT_g12805_DOT_t1]) | -